cis-vaccenate biosynthesis in an organism or community that the file does not name
Subsystem of L_lactis_NZ9000 (DriesClose/Validation-PaRMMoSaHN), a genome-scale metabolic model of an organism or community that the file does not name. It holds 40 reactions and 8 genes.

- H+ + NADH + (2E)-Dodecenoyl-[acp] -> NAD + Dodecanoyl-ACP in the cytosol. Dodecanoyl-[acyl-carrier protein]:malonyl-CoA C-acyltransferase(decarboxylating, oxoacyl- and enoyl-reducing) (EC 1.3.1.9), encoded by KDHFCO_02875 or KDHFCO_09475.
- H+ + Dodecanoyl-ACP + Malonyl-acyl-carrierprotein- -> CO2 + 3-oxotetradecanoyl-acp + ACP in the cytosol. dodecanoyl-[acyl-carrier-protein]:malonyl-[acyl-carrier-protein] C-acyltransferase (decarboxylating) (EC 2.3.1.180), encoded by KDHFCO_09245 or KDHFCO_09265 or KDHFCO_09475.
- H2O + Dodecanoyl-ACP -> H+ + ACP + ddca in the cytosol. Dodecanoyl-[acyl-carrier-protein] hydrolase (EC 3.1.2.21), encoded by KDHFCO_08800 or KDHFCO_08985.
- (R)-3-Hydroxybutanoyl-[acyl-carrier protein] -> H2O + But-2-enoyl-[acyl-carrier protein] in the cytosol. (3R)-3-Hydroxybutanoyl-[acyl-carrier-protein] hydro-lyase (EC 4.2.1.59, 4.2.1.58, 4.2.1.60, 4.2.1.61), encoded by KDHFCO_02870 or KDHFCO_09235.
- H+ + NADH + But-2-enoyl-[acyl-carrier protein] -> NAD + Butyryl-ACP in the cytosol. Butyryl-[acyl-carrier protein]:malonyl-CoA C-acyltransferase(decarboxylating, oxoacyl- and enoyl-reducing) (EC 1.3.1.9), encoded by KDHFCO_02875 or KDHFCO_09475.
- H+ + Butyryl-ACP + Malonyl-acyl-carrierprotein- -> CO2 + 3-Oxohexanoyl-[acp] + ACP in the cytosol. butyryl-[acyl-carrier protein]:malonyl-[acyl-carrier-protein] C-acyltransferase (decarboxylating) (EC 2.3.1.180), encoded by KDHFCO_09245 or KDHFCO_09265 or KDHFCO_09475.
- (R)-3-Hydroxyacyl-[acyl-carrier protein] <-> H2O + But-2-enoyl-[acyl-carrier protein] in the cytosol. 3-hydroxyacyl-[acyl-carrier-protein] dehydratase (n-C4:0) (EC 4.2.1.59, 4.2.1.58, 4.2.1.60, 4.2.1.61), encoded by KDHFCO_02870 or KDHFCO_09235.
- D-3-Hydroxyhexanoyl-[acp] <-> H2O + (2E)-Hexenoyl-[acp] in the cytosol. (3R)-3-Hydroxybutanoyl-[acyl-carrier-protein] hydro-lyase (EC 4.2.1.59, 4.2.1.58, 4.2.1.60, 4.2.1.61), encoded by KDHFCO_02870 or KDHFCO_09235 or KDHFCO_09475.
- H+ + NADH + (2E)-Hexenoyl-[acp] -> NAD + Hexanoyl-ACP in the cytosol. Hexanoyl-[acyl-carrier protein]:malonyl-CoA C-acyltransferase(decarboxylating, oxoacyl- and enoyl-reducing) (EC 1.3.1.9), encoded by KDHFCO_02875 or KDHFCO_09475.
- H+ + Hexanoyl-ACP + Malonyl-acyl-carrierprotein- -> CO2 + 3-oxooctanoyl-acp + ACP in the cytosol. hexanoyl-[acyl-carrier protein]:malonyl-[acyl-carrier-protein] C-acyltransferase (decarboxylating) (EC 2.3.1.180), encoded by KDHFCO_09245 or KDHFCO_09265 or KDHFCO_09475.
- R-3-hydroxypalmitoyl-acyl-carrierprotein- <-> H2O + (2E)-Hexadecenoyl-[acp] in the cytosol. (3R)-3-Hydroxypalmitoyl-[acyl-carrier-protein] hydro-lyase (EC 4.2.1.59, 4.2.1.58, 4.2.1.60, 4.2.1.61), encoded by KDHFCO_02870 or KDHFCO_09235 or KDHFCO_09475.
- H+ + NADH + (2E)-Hexadecenoyl-[acp] -> NAD + hexadecanoyl-acp in the cytosol. Hexadecanoyl-[acyl-carrier protein]:malonyl-CoA C-acyltransferase(decarboxylating, oxoacyl- and enoyl-reducing) (EC 1.3.1.9), encoded by KDHFCO_02875 or KDHFCO_09475.
- H+ + NADH + (2E)-Hexadecenoyl-[acp] -> NAD + Palmitoyl-ACP in the cytosol. trans hexadecenoyl-[acp] reductase (EC 1.3.1.9), encoded by KDHFCO_02875.
- (R)-3-Hydroxydecanoyl-[acyl-carrier protein] <-> H2O + (2E)-Decenoyl-[acp] in the cytosol. (3R)-3-Hydroxybutanoyl-[acyl-carrier-protein] hydro-lyase (EC 4.2.1.59, 4.2.1.58, 4.2.1.60, 4.2.1.61), encoded by KDHFCO_02870 or KDHFCO_09235 or KDHFCO_09475.
- H+ + NADH + (2E)-Decenoyl-[acp] -> NAD + Decanoyl-ACP in the cytosol. Decanoyl-[acyl-carrier protein]:malonyl-CoA C-acyltransferase(decarboxylating, oxoacyl- and enoyl-reducing) (EC 1.3.1.9), encoded by KDHFCO_02875 or KDHFCO_09475.
- H+ + Decanoyl-ACP + Malonyl-acyl-carrierprotein- -> CO2 + 3-oxododecanoyl-acp + ACP in the cytosol. Decanoyl-[acyl-carrier protein]:malonyl-[acyl-carrier-protein] C-acyltransferase (decarboxylating) (EC 2.3.1.180), encoded by KDHFCO_09245 or KDHFCO_09265 or KDHFCO_09475.
- H2O + Decanoyl-ACP -> H+ + ACP + Decanoate in the cytosol. fatty-acyl-ACP hydrolase (EC 3.1.2.14), no gene assigned.
- (R)-3-Hydroxyoctanoyl-[acyl-carrier protein] -> H2O + (2E)-Octenoyl-[acp] in the cytosol. (3R)-3-Hydroxybutanoyl-[acyl-carrier-protein] hydro-lyase (EC 4.2.1.59, 4.2.1.58, 4.2.1.60, 4.2.1.61), encoded by KDHFCO_02870 or KDHFCO_09235 or KDHFCO_09475.
- H+ + NADH + (2E)-Octenoyl-[acp] -> NAD + Octanoyl-ACP in the cytosol. Octanoyl-[acyl-carrier protein]:malonyl-CoA C-acyltransferase(decarboxylating, oxoacyl- and enoyl-reducing) (EC 1.3.1.9), encoded by KDHFCO_02875 or KDHFCO_09475.
- H+ + Octanoyl-ACP + Malonyl-acyl-carrierprotein- -> CO2 + 3-oxodecanoyl-acp + ACP in the cytosol. Octanoyl-[acyl-carrier protein]:malonyl-[acyl-carrier-protein] C-acyltransferase (decarboxylating) (EC 2.3.1.180), encoded by KDHFCO_09245 or KDHFCO_09265 or KDHFCO_09475.
- H2O + Octanoyl-ACP -> H+ + ACP + octanoate in the cytosol. fatty-acyl-ACP hydrolase (EC 3.1.2.14), no gene assigned.
- HMA <-> H2O + (2E)-Tetradecenoyl-[acp] in the cytosol. (3R)-3-Hydroxypalmitoyl-[acyl-carrier-protein] hydro-lyase (EC 4.2.1.59, 4.2.1.58, 4.2.1.60, 4.2.1.61), encoded by KDHFCO_02870 or KDHFCO_09235 or KDHFCO_09475.
- H+ + NADH + (2E)-Tetradecenoyl-[acp] -> NAD + Myristoyl-ACP in the cytosol. Tetradecanoyl-[acyl-carrier protein]:malonyl-CoA C-acyltransferase(decarboxylating, oxoacyl- and enoyl-reducing) (EC 1.3.1.9), encoded by KDHFCO_02875 or KDHFCO_09475.
- H+ + Myristoyl-ACP + Malonyl-acyl-carrierprotein- -> CO2 + 3-oxohexadecanoyl-acp + ACP in the cytosol. Tetradecanoyl-[acyl-carrier protein]:malonyl-[acyl-carrier-protein] C-acyltransferase (decarboxylating) (EC 2.3.1.180), encoded by KDHFCO_09245 or KDHFCO_09265 or KDHFCO_09475.
- H2O + Myristoyl-ACP -> H+ + ACP + Myristic acid in the cytosol. fatty-acyl-ACP hydrolase (EC 3.1.2.14), no gene assigned.
- H+ + Malonyl-acyl-carrierprotein- + Acetyl-ACP -> CO2 + Acetoacetyl-ACP + ACP in the cytosol. Acyl-[acyl-carrier-protein]:malonyl-[acyl-carrier-protein] C-acyltransferase (decarboxylating) (EC 2.3.1.180), encoded by KDHFCO_09245 or KDHFCO_09265 or KDHFCO_09475.
- H+ + NADH + trans-2,3-Dehydroacyl-[acyl-carrier protein] -> NAD + Acyl-[acyl-carrier protein] in the cytosol. acyl-[acyl-carrier-protein]:NAD+ oxidoreductase (EC 1.3.1.9), encoded by KDHFCO_02875.
- R-3-hydroxypalmitoyl-acyl-carrierprotein- <-> H2O + 2-Hexadecenoyl-[acyl-carrier protein] in the cytosol. (3R)-3-Hydroxypalmitoyl-[acyl-carrier protein] hydro-lyase (EC 4.2.1.59, 4.2.1.58, 4.2.1.60, 4.2.1.61), encoded by KDHFCO_02870 or KDHFCO_09235.
- H+ + NADH + (2E)-Octadecenoyl-[acp] -> NAD + Stearoyl-[acyl-carrier protein] in the cytosol. rxn07579 (EC 1.3.1.9), encoded by KDHFCO_02875.
- H2O + Stearoyl-[acyl-carrier protein] -> H+ + ACP + ocdca in the cytosol. RXN-9548 (EC 3.1.2.14), no gene assigned.
- (R)-3-hydroxy-cis-dodec-5-enoyl-[acyl-carrier protein] -> H2O + trans-3-cis-5-dodecenoyl-[acyl-carrier protein] in the cytosol. 3-hydroxyacyl-[acyl-carrier-protein] dehydratase (n-C12:1) (EC 4.2.1.59, 4.2.1.58, 4.2.1.60, 4.2.1.61), encoded by KDHFCO_02870 or KDHFCO_09235.
- H+ + NADH + trans-3-cis-5-dodecenoyl-[acyl-carrier protein] <-> NAD + cis-dodec-5-enoyl-[acyl-carrier protein] in the cytosol. enoyl-[acyl-carrier-protein] reductase (NADH) (n-C12:1) (EC 1.3.1.9), encoded by KDHFCO_02875.
- (R)-3-hydroxy-cis-myristol-7-eoyl-[acyl-carrier protein] -> H2O + trans-3-cis-7-myristoleoyl-[acyl-carrier protein] in the cytosol. 3-hydroxyacyl-[acyl-carrier-protein] dehydratase (n-C14:1) (EC 4.2.1.59, 4.2.1.58, 4.2.1.60, 4.2.1.61), encoded by KDHFCO_02870 or KDHFCO_09235.
- H+ + NADH + trans-3-cis-7-myristoleoyl-[acyl-carrier protein] <-> NAD + Tetradecenoyl-ACP in the cytosol. enoyl-[acyl-carrier-protein] reductase (NADH) (n-C14:1) (EC 1.3.1.9), encoded by KDHFCO_02875.
- (R)-3-hydroxy-cis-palm-9-eoyl-[acyl-carrier protein] -> H2O + trans-3-cis-9-palmitoleoyl-[acyl-carrier protein] in the cytosol. 3-hydroxyacyl-[acyl-carrier-protein] dehydratase (n-C16:1) (EC 4.2.1.59, 4.2.1.58, 4.2.1.60, 4.2.1.61), encoded by KDHFCO_02870 or KDHFCO_09235.
- H+ + NADH + trans-3-cis-9-palmitoleoyl-[acyl-carrier protein] <-> NAD + Hexadecenoyl-ACP in the cytosol. enoyl-[acyl-carrier-protein] reductase (NADH) (n-C16:1) (EC 1.3.1.9), encoded by KDHFCO_02875.
- R-3-Hydroxyoctadecanoyl-acyl-carrierprotein- -> H2O + trans-octadec-2-enoyl-[acyl-carrier protein] in the cytosol. 3-hydroxyacyl-[acyl-carrier-protein] dehydratase (n-C18:0) (EC 4.2.1.59, 4.2.1.58, 4.2.1.60, 4.2.1.61), encoded by KDHFCO_02870 or KDHFCO_09235.
- (R)-3-hydroxy-cis-vacc-11-enoyl-[acyl-carrier protein] -> H2O + trans-3-cis-11-vacceoyl-[acyl-carrier protein] in the cytosol. 3-hydroxyacyl-[acyl-carrier-protein] dehydratase (n-C18:1) (EC 4.2.1.59, 4.2.1.58, 4.2.1.60, 4.2.1.61), encoded by KDHFCO_02870 or KDHFCO_09235.
- H+ + NADH + trans-3-cis-11-vacceoyl-[acyl-carrier protein] <-> NAD + Octadecenoyl-ACP in the cytosol. enoyl-[acyl-carrier-protein] reductase (NADH) (n-C18:1) (EC 1.3.1.9), encoded by KDHFCO_02875.
- H2O + Octadecanoyl-ACP -> H+ + ACP + ocdca in the cytosol. fatty-acyl-ACP hydrolase (EC 3.1.2.14), no gene assigned.